L_rhamnosus_GG (BioSystemsUM/lab_models), a genome-scale metabolic model of an organism or community that the file does not name: subsystems with one or two reactions
The model file names no subsystems; reactions are grouped by the subsystem or pathway that their identifiers have in BiGG, VMH, KEGG or MetaCyc, so a group may be only a fragment of its pathway.

Pantothenate and CoA biosynthesis
1. ATP:pantetheine 4'-phosphotransferase, EC 2.7.1.33, 2.7.1.34
   ATP + Pantetheine -> ADP + H+ + Pantetheine 4-phosphate  (cytoplasm)
   Genes: LG01969

Purine catabolism
1. AMP:pyrophosphate phosphoribosyltransferase Purine metabolism EC:2.4.2.7, EC 2.4.2.8
   AMP + Diphosphate -> Adenine + 5-Phospho-alpha-D-ribose 1-diphosphate  (cytoplasm)
   Genes: LG00201 or LG00468
2. Adenosine 5-monophosphate phosphohydrolase Purine metabolism EC:3.1.3.5
   AMP + H2O -> Adenosine + Phosphate  (cytoplasm)
   Genes: LG00740 or LG02376 or LG01370

NAD Biosynthesis
1. Purine nucleoside phosphorylase  Guanosine   mitochondrial, EC 2.4.2.1, 2.4.2.15
   Guanosine + Phosphate <-> Guanine + Alpha-D-Ribose 1-phosphate  (cytoplasm)
   Genes: LG00323 or LG01429
2. Purine nucleoside phosphorylase  Adenosine   mitochondrial, EC 2.4.2.1
   Adenosine + Phosphate <-> Adenine + Alpha-D-Ribose 1-phosphate  (cytoplasm)
   Genes: LG01429 or LG00323

Urea cycle/amino group metabolism
1. Glutamate 5-kinase (m), EC 2.7.2.11
   ATP + L-Glutamate -> ADP + L-Glutamate 5-phosphate  (cytoplasm)
   Genes: LG02366

Pentose and glucuronate interconversions
1. Xylitol dehydrogenase  D xyulose forming, EC 1.1.1.14, 1.1.1.9
   NAD+ + Xylitol <-> H+ + NADH + D-Xylulose  (cytoplasm)
   Genes: LG01653 or LG02744
2. ATP + L-Xylulose => ADP + L-Xylulose 1-phosphate
   ATP + L-Xylulose -> ADP + H+ + D-Xylulose 1-phosphate  (cytoplasm)
   Genes: LG02684 or LG00664

Valine, leucine and isoleucine degradation
1. 3-Hydroxy-2-methylpropanoate:NAD+ oxidoreductase, EC 1.1.1.31, 1.1.1.35
   (S)-3-Hydroxyisobutyrate + NAD+ <-> H+ + (S)-Methylmalonate semialdehyde + NADH  (cytoplasm)
   Genes: LG00288
2. 2-Methylacetyl-CoA thiolase, EC 2.3.1.16, 2.3.1.9
   Acetyl-CoA + Propanoyl-CoA <-> 2-Methyl-3-acetoacetyl-CoA + CoA  (cytoplasm)
   Genes: LG01839

Glyoxylate Metabolism
1. Methenyltetrahydrofolate cyclohydrolase, EC 1.5.1.15, 3.5.4.9
   H2O + 5,10-Methenyltetrahydrofolate <-> 10-Formyltetrahydrofolate + H+  (cytoplasm)
   Genes: LG00808

Cysteine and methionine metabolism
1. O-Phospho-L-serine + Hydrogen sulfide => L-Cysteine + Orthophosphate
   Hydrogen sulfide + O-Phospho-L-serine -> L-Cysteine + Phosphate  (cytoplasm)
   Genes: LG00568

Propanoate metabolism
1. (S)-Methylmalonate semialdehyde:NAD+ oxidoreductase (CoA-propanoylating), EC 1.2.1.27
   CoA + (S)-Methylmalonate semialdehyde + NAD+ <-> CO2 + NADH + Propanoyl-CoA  (cytoplasm)
   Genes: LG00262
2. Propanoyl-CoA:formate C-propanoyltransferase, mitochondria, EC 2.3.1, 2.3.1.54
   2-Oxobutanoate + CoA <-> Formate + Propanoyl-CoA  (cytoplasm)
   Genes: LG01357

Nucleotide Metabolism
1. AMP + Triphosphate <=> ADP + Diphosphate, EC 2.7.4.3
   AMP + Inorganic triphosphate <-> ADP + Diphosphate  (cytoplasm)
   Genes: LG02466
2. CTP synthase  NH3, EC 6.3.4.2
   Ammonium + ATP + UTP -> ADP + CTP + 2 H+ + Phosphate  (cytoplasm)
   Genes: LG02546

ketogluconate metabolism
1. 2-Dehydro-L-idonate + NADPH + H+ => L-Idonate + NADP+
   2-Dehydro-L-idonate + H+ + NADPH -> L-Idonate + NADP+  (cytoplasm)
   Genes: LG00225

Oxidative Phosphorylation
1. ATP synthase (four protons for one ATP), EC 3.6.3.14
   ATP [cytoplasm] + H2O [cytoplasm] + 3 H+ [cytoplasm] <-> ADP [cytoplasm] + 4 H+ [extracellular] + Phosphate [cytoplasm]
   Genes: LG01178 or LG01185 or LG01182 or LG01180 or LG01181 or LG01177 or LG01179 or LG01184
2. Thioredoxin reductase (NADPH), EC 1.6.4.5, 1.8.1.9
   H+ + NADPH + Oxidized thioredoxin -> NADP+ + Reduced thioredoxin  (cytoplasm)
   Genes: LG00875 or LG00920

Porphyrin and chlorophyll metabolism
1. Glutamyl tRNA synthetase, EC 6.1.1, 6.1.1.17, 6.1.1.24
   ATP + L-Glutamate + TRNA (Glu) -> AMP + L-Glutamyl-tRNA(Glu) + H+ + Diphosphate  (cytoplasm)
   Genes: LG01581 or LG01581

polyphosphate metabolism
1. ATP + Diphosphate => ADP + Triphosphate
   ATP + Diphosphate -> ADP + Inorganic triphosphate  (cytoplasm)
   Genes: LG01032
2. ATP + Orthophosphate => ADP + Diphosphate
   ATP + Phosphate -> ADP + Diphosphate  (cytoplasm)
   Genes: LG01032

Pyrimidine Biosynthesis
1. Dihydoorotic acid dehydrogenase, EC 1.3.1.14
   (S)-Dihydroorotate + NAD+ -> H+ + NADH + Orotate  (cytoplasm)
   Genes: LG01455

Biomass and maintenance functions
1. ATP maintenance requirement, EC 3.6.1.15, 3.6.1.3, 3.6.1.5
   ATP + H2O -> ADP + H+ + Phosphate  (cytoplasm)
   Genes: LG02370 or LG00474 or LG02538 or LG00764 or LG00182

NADPH repair (prokaryotes)
1. ADP + (6S)-6beta-Hydroxy-1,4,5,6-tetrahydronicotinamide-adenine dinucleotide phosphate => AMP + Orthophosphate + NADPH
   (6S)-6beta-Hydroxy-1,4,5,6-tetrahydronicotinamide-adenine dinucleotide phosphate + ADP -> AMP + H+ + NADPH + Phosphate  (cytoplasm)
   Genes: LG02377

Glutathione metabolism
1. Trypanothione + Tryparedoxin disulfide <=> Trypanothione disulfide + Tryparedoxin
   Trypanothione + Tryparedoxin disulfide <-> Trypanothione disulfide + Tryparedoxin  (cytoplasm)
2. Glutathione peroxidase, EC 1.11.1.9
   2 Reduced glutathione + Hydrogen peroxide -> Oxidized glutathione + 2 H2O  (cytoplasm)
   Genes: LG00856

Glycine, serine and threonine metabolism;Lysine biosynthesis
1. Aspartate kinase, EC 2.7.2.4
   L-Aspartate + ATP -> 4-Phospho-L-aspartate + ADP  (cytoplasm)
   Genes: LG00113 or LG02156
2. Aspartate-semialdehyde dehydrogenase, EC 1.2.1.11
   4-Phospho-L-aspartate + H+ + NADPH -> L-Aspartate 4-semialdehyde + NADP+ + Phosphate  (cytoplasm)
   Genes: LG00115

Glycerophospholipid metabolism
1. Glycerol-3-phosphate dehydrogenase [NAD(P)], EC 1.1.1.94
   Dihydroxyacetone phosphate + H+ + NADPH -> Glycerol 3-phosphate + NADP+  (cytoplasm)
   Genes: LG00919 or LG02159
2. Glycerol-3-phosphate oxidase, EC 1.1.3.21
   Glycerol 3-phosphate + O2 -> Dihydroxyacetone phosphate + Hydrogen peroxide  (cytoplasm)
   Genes: LG00643

Other Amino Acid Metabolism
1. Choline dehydrogenase, EC 1.1.1, 1.1.1.1
   Choline + NAD+ -> Betaine aldehyde + H+ + NADH  (cytoplasm)
   Genes: LG01228

Cholesterol metabolism
1. Geranyltranstransferase, EC 2.5.1.10
   Geranyl diphosphate + Isopentenyl diphosphate -> Farnesyl diphosphate + Diphosphate  (cytoplasm)
   Genes: LG01680 or LG00019
2. Hydroxymethylglutaryl CoA synthase, EC 2.3.3.10
   Acetoacetyl-CoA + Acetyl-CoA + H2O <-> CoA + H+ + Hydroxymethylglutaryl CoA  (cytoplasm)
   Genes: LG01837

Inositol Metabolism
1. Methylmalonate-semialdehyde dehydrogenase (malonic semialdehyde), EC 1.2.1, 1.2.1.18, 1.2.1.27
   CoA + Malonate semialdehyde + NAD+ -> Acetyl-CoA + CO2 + NADH  (cytoplasm)
   Genes: LG00262

TCA cycle
1. Pyruvate carboxylase, EC 6.4.1.1
   ATP + Bicarbonate + Pyruvate -> ADP + H+ + Oxaloacetate + Phosphate  (cytoplasm)
   Genes: LG01329

Transport, extracellular
1. Glycoaldehydye reversible transport
   Glycolaldehyde [cytoplasm] <-> Glycolaldehyde [extracellular]

L-glutamate degradation V (via hydroxyglutarate)
1. 2-Hydroxyglutarate + NAD+ <=> 2-Oxoglutarate + NADH + H+
   2-Hydroxyglutarate + NAD+ <-> 2-Oxoglutarate + H+ + NADH  (cytoplasm)
   Genes: LG02727

Terpenoid backbone biosynthesis
1. trans,trans-Farnesyl diphosphate + 4 Isopentenyl diphosphate => all-trans-Heptaprenyl diphosphate + 4 Diphosphate
   Farnesyl diphosphate + 4 Isopentenyl diphosphate -> All-trans-Heptaprenyl diphosphate + 4 Diphosphate  (cytoplasm)
   Genes: LG00690 or LG02310 or LG02182 or LG02311
2. (R)-Mevalonate + CoA + 2 NAD+ <=> (S)-3-Hydroxy-3-methylglutaryl-CoA + 2 NADH + 2 H+
   CoA + R Mevalonate + 2 NAD+ <-> 2 H+ + Hydroxymethylglutaryl CoA + 2 NADH  (cytoplasm)
   Genes: LG01838

Methane metabolism
1. L-Serine + 5,6,7,8-Tetrahydromethanopterin <=> 5,10-Methylenetetrahydromethanopterin + Glycine + H2O
   5,6,7,8-tetrahydromethanopterin + H+ + L-Serine <-> 5,10-Methylenetetrahydromethanopterin + Glycine + H2O  (cytoplasm)
   Genes: LG02888 or LG01174

Amino sugar and nucleotide sugar metabolism
1. D-glucosamine-6-phosphate aminohydrolase (ketol isomerizing), EC 3.5.99.6
   D-Glucosamine 6-phosphate + H2O -> Ammonium + Beta-D-Fructose 6-phosphate  (cytoplasm)
   Genes: LG02913

Coenzymes and prosthetic groups
1. 4 amino 5 hydroxymethyl 2 methylpyrimidine synthetase
   5-amino-1-(5-phospho-D-ribosyl)imidazole + H2O -> 4-Amino-5-hydroxymethyl-2-methylpyrimidine + Glycolaldehyde + 0.5 O2 + Phosphate  (cytoplasm)
   Genes: LG00868 or LG02304 or LG02021

Vitamin B6 metabolism
1. Pyridoxamine:oxygen oxidoreductase (deaminating), EC 1.4.3, 1.4.3.5
   H2O + O2 + Pyridoxamine -> Ammonium + Hydrogen peroxide + Pyridoxal  (cytoplasm)
   Genes: LG01090
2. Pyridoxine oxidase, EC 1.1.3.12, 1.4.3.5
   O2 + Pyridoxine -> Hydrogen peroxide + Pyridoxal  (cytoplasm)
   Genes: LG01090

UREA CYCLE
1. Alanine Transaminase, EC 2.6.1.42
   (S)-2-Aminobutanoate + 2-Oxoglutarate <-> 2-Oxobutanoate + L-Glutamate  (cytoplasm)
   Genes: LG02028

Cell Wall/Membrane/Envelope Metabolism
1. Glycerol-3-phosphate acyltransferase
   Acyl phosphate + Glycerol 3-phosphate -> 1 Acyl sn glycerol 3 phosphate L rhamnosus + Phosphate  (cytoplasm)
   Genes: LG01418
2. Diacylglycerol kinase
   1,2-Diacyl-sn-glycerol + ATP -> ADP + H+ + Phosphatidate L rhamnosus  (cytoplasm)
   Genes: LG01641 or LG01096 or LG00479

Citric Acid Cycle
1. Fumarase, EC 4.2.1.2
   L-Malate <-> Fumarate + H2O  (cytoplasm)
   Genes: LG02807

CoA Catabolism
1. ATP:pantothenate 4-phosphotransferase Pantothenate and CoA biosynthesis EC:2.7.1.33
   ATP + N-Pantothenoylcysteine -> N-((R)-4-Phosphopantothenoyl)-L-cysteine + ADP  (cytoplasm)
   Genes: LG01969

Complex Alcohol Metabolism
1. Aldehyde dehydrogenase  2 phenylethanol  NAD   mitochondrial, EC 1.1.1.1, 1.1.1.90
   2 phenylethanol + NAD+ <-> H+ + NADH + Phenylacetaldehyde  (cytoplasm)
   Genes: LG02693

D-Glutamine and D-glutamate metabolism
1. D-Glutamine + H2O => D-Glutamate + Ammonia
   D-Glutamine + H2O -> Ammonium + D-Glutamate  (cytoplasm)
   Genes: LG01810 or LG00478

Carbon fixation
1. Sedoheptulose-bisphosphatase, EC 3.1.3.11, 3.1.3.37
   H2O + Sedoheptulose 1,7-bisphosphate -> Phosphate + Sedoheptulose 7-phosphate  (cytoplasm)
   Genes: LG02923
2. Sedoheptulose 1,7-bisphosphate D-glyceraldehyde-3-phosphate-lyase, EC 4.1.2, 4.1.2.13
   Sedoheptulose 1,7-bisphosphate -> Dihydroxyacetone phosphate + D-Erythrose 4-phosphate  (cytoplasm)
   Genes: LG00524 or LG02756 or LG00414 or LG02751 or LG00193

Amino acid metabolism: Lysine biosynthesis
1. 4-hydroxy-tetrahydrodipicolinate synthase
   L-Aspartate 4-semialdehyde + Pyruvate -> (2S,4S)-4-Hydroxy-2,3,4,5-tetrahydrodipicolinate + H2O + H+  (cytoplasm)
   Genes: LG00109
2. 4-hydroxy-tetrahydrodipicolinate reductase
   (2S,4S)-4-Hydroxy-2,3,4,5-tetrahydrodipicolinate + H+ + NADPH -> H2O + NADP+ + 2,3,4,5-Tetrahydrodipicolinate  (cytoplasm)
   Genes: LG00108

Butanoate metabolism
1. HCO3 equilibration reaction, EC 4.2.1.1
   H+ + Bicarbonate <-> CO2 + H2O  (cytoplasm)

N6-L-threonylcarbamoyladenosine37-modified tRNA biosynthesis
1. L-Threonine + ATP + HCO3- + H+ => L-Threonylcarbamoyladenylate + Diphosphate + H2O
   ATP + 2 H+ + Bicarbonate + L-Threonine -> L-Threonylcarbamoyladenylate + H2O + Diphosphate  (cytoplasm)
   Genes: LG02123 or LG01173

tRNA Metabolism
1. Glutamyl-tRNA synthetase (Gln), EC 6.1.1.24
   ATP + L-Glutamate + TRNA(Gln) -> AMP + L-Glutamyl-tRNA(Gln) + H+ + Diphosphate  (cytoplasm)
   Genes: LG01581

Biosynthesis of steroids
1. 4-(cytidine 5'-diphospho)-2-C-methyl-D-erythritol kinase, EC 2.7.1.148
   4-(cytidine 5-diphospho)-2-C-methyl-D-erythritol + ATP <-> 2-phospho-4-(cytidine 5-diphospho)-2-C-methyl-D-erythritol + ADP + H+  (cytoplasm)
   Genes: LG02568
2. Geranylgeranyl diphosphate synthase, EC 2.5.1.29
   Farnesyl diphosphate + Isopentenyl diphosphate -> Geranylgeranyl diphosphate + Diphosphate  (cytoplasm)
   Genes: LG01680

Folate biosynthesis
1. Tetrahydrofolate:L-glutamate gamma-ligase (ADP-forming), EC 6.3.2.17
   ATP + L-Glutamate + 5,6,7,8-Tetrahydrofolate -> ADP + H+ + Phosphate + Tetrahydrofolyl Glu 2  (cytoplasm)
   Genes: LG01102 or LG01262
2. ATP + THF-polyglutamate(n) + L-Glutamate <=> ADP + Orthophosphate + THF-polyglutamate(n+1)
   ATP + L-Glutamate + Tetrahydrofolyl Glu 2 <-> THF-polyglutamate + ADP + Phosphate  (cytoplasm)
   Genes: LG01102 or LG01262

Alanine and aspartate metabolism;Nitrogen metabolism
1. Asparaginase, EC 3.5.1.1, 3.5.1.38, 3.5.5.4
   L-Asparagine + H2O -> Ammonium + L-Aspartate  (cytoplasm)
   Genes: LG02256

Pyruvate Met
1. Acylphosphatase (2), EC 3.6.1.7
   Acetyl phosphate + H2O -> Acetate + H+ + Phosphate  (cytoplasm)
   Genes: LG01342

Aminosugar metabolism
1. Beta-N-acetylhexosaminidase Aminosugars metabolism EC:3.2.1.52
   Chitobiose + H2O -> 2 N-Acetyl-D-glucosamine  (cytoplasm)
   Genes: LG00423
2. UDP-N-acetylglucosamine 4-epimerase, EC 5.1.3.2, 5.1.3.7
   UDP-N-acetyl-D-glucosamine <-> UDP-N-acetyl-D-galactosamine  (cytoplasm)
   Genes: LG00441

NADH repair (prokaryotes)
1. ADP + (6S)-6beta-Hydroxy-1,4,5,6-tetrahydronicotinamide-adenine dinucleotide => AMP + Orthophosphate + NADH
   (6S)-6beta-Hydroxy-1,4,5,6-tetrahydronicotinamide-adenine dinucleotide + ADP -> AMP + H+ + NADH + Phosphate  (cytoplasm)
   Genes: LG02377

Methylglyoxal Metabolism
1. L-Lactaldehyde:NADP+ 1-oxidoreductase, EC 1.1.1.283, 1.2.1.49
   H+ + Methylglyoxal + NADPH -> L-Lactaldehyde + NADP+  (cytoplasm)
   Genes: LG02404 or LG00739

Biotin metabolism
1. Biotin acetyl CoA carboxylase ligase, EC 6.2.1.11, 6.3.4.10, 6.3.4.11
   ATP + Biotin + H+ -> Biotinyl-5\'-AMP + Diphosphate  (cytoplasm)
   Genes: LG00797
2. Holocarboxylase synthestase (biotin protein ligase)
   Biotinyl-5\'-AMP + Apo-[carboxylase] -> AMP + Holo-carboxylase + H+  (cytoplasm)
   Genes: LG00797

Fatty acid oxidation
1. Palmitate:CoA ligase (AMP-forming) Fatty acid metabolism EC:6.2.1.3
   ATP + CoA + Hexadecanoate (n-C16:0) -> AMP + H+ + Palmitoyl-CoA (n-C16:0CoA) + Diphosphate  (cytoplasm)
   Genes: LG02864

Glycerolipid metabolism
1. Phosphatidate + CoA => 1-Acyl-sn-glycerol 3-phosphate + Acyl-CoA
   CoA + Phosphatidate L rhamnosus -> Acyl-CoA + 1 Acyl sn glycerol 3 phosphate L rhamnosus  (cytoplasm)
   Genes: LG01631
2. Digalactosyl-diacylglycerol + H2O <=> 1,2-Diacyl-3-beta-D-galactosyl-sn-glycerol + D-Galactose
   Digalactosyl-diacylglycerol + H2O <-> 1,2-Diacyl-3-beta-D-galactosyl-sn-glycerol + Beta D-Galactose  (cytoplasm)
   Genes: LG01644 or LG01001 or LG02079 or LG00058 or LG01280

tRNA charging
1. Asparaginyl tRNA synthetase, EC 6.1.1.22
   L-Asparagine + ATP + TRNA Asn C10H17O10PR2 -> AMP + L-Asparaginyl-tRNA(Asn) + H+ + Diphosphate  (cytoplasm)
   Genes: LG01491

Glycine and Serine Metabolism
1. Glycine hydroxymethyltransferase  reversible, EC 2.1.2.1
   Glycine + H2O + 5,10-Methylenetetrahydrofolate <-> L-Serine + 5,6,7,8-Tetrahydrofolate  (cytoplasm)
   Genes: LG01174

Sterol Biosynthesis
1. Mevalonate kinase atp, EC 2.7.1.36
   ATP + R Mevalonate -> R 5 Phosphomevalonate + ADP + H+  (cytoplasm)
   Genes: LG01498

Sulfur metabolism
1. L-Homocysteine + H2O => Hydrogen sulfide + Ammonia + 2-Oxobutanoate
   H2O + L-Homocysteine -> 2-Oxobutanoate + Ammonium + Hydrogen sulfide  (cytoplasm)
   Genes: LG00571

Raffinose Metabolism
1. Raffinose hydrolyzing enzyme, EC 3.2.1.26
   H2O + Raffinose -> Beta-D-fructose + Melibiose  (cytoplasm)
   Genes: LG01685